One subsystem of The Consensus Genome-Scale Metabolic Model of Yeast (hongzhonglu/digital_cell_course), a genome-scale metabolic model of Saccharomyces cerevisiae S288C: 13 reactions and 19 genes.

1. phosphoglucomutase, EC 5.4.2.2
   D-glucose 6-phosphate <-> D-glucose 1-phosphate  (cytoplasm)
   Genes: PGM2 or PGM1
   Evidence: PMID 18042468, 8119301

2. phosphopentomutase, EC 5.4.2.2, 5.4.2.7
   alpha-D-ribose 1-phosphate(2-) <-> ribose-5-phosphate  (cytoplasm)
   Genes: PGM1 or PGM2 or PRM15

3. phosphoribosylpyrophosphate synthetase, EC 2.7.6.1
   ATP + ribose-5-phosphate -> AMP + H+ + PRPP  (cytoplasm)
   Genes: (PRS1 and PRS2) or (PRS1 and PRS3) or (PRS1 and PRS4) or (PRS2 and PRS5) or (PRS4 and PRS5)
   Evidence: PMID 10212224

4. ribose-5-phosphate isomerase, EC 5.3.1.6
   D-ribulose 5-phosphate <-> ribose-5-phosphate  (cytoplasm)
   Genes: RKI1
   Evidence: PMID 9763699

5. transketolase 1, EC 2.2.1.1
   D-xylulose 5-phosphate + ribose-5-phosphate <-> glyceraldehyde 3-phosphate + sedoheptulose 7-phosphate  (cytoplasm)
   Genes: TKL2 or TKL1
   Evidence: PMID 8268320

6. transaldolase, EC 2.2.1.2
   glyceraldehyde 3-phosphate + sedoheptulose 7-phosphate <-> D-erythrose 4-phosphate + D-fructose 6-phosphate  (cytoplasm)
   Genes: NQM1 or TAL1
   Evidence: PMID 8300619

7. transketolase 2, EC 2.2.1.1
   D-erythrose 4-phosphate + D-xylulose 5-phosphate <-> D-fructose 6-phosphate + glyceraldehyde 3-phosphate  (cytoplasm)
   Genes: TKL2 or TKL1

8. D-Gluconate:NADP+ 5-oxidoreductase, EC 1.1.1.-, 1.1.1.69
   H+ + NADPH + 5-dehydro-D-gluconate -> NADP(+) + D-gluconate  (cytoplasm)
   Note: added after the Biolog update (PR #149); rhea:23936;5-dehydro-D-gluconate_C Source

9. glucose 6-phosphate dehydrogenase, EC 1.1.1.49
   D-glucose 6-phosphate + NADP(+) -> 6-O-phosphono-D-glucono-1,5-lactone + H+ + NADPH  (cytoplasm)
   Genes: ZWF1
   Evidence: PMID 2269430

10. 6-phosphogluconolactonase, EC 3.1.1.31
   6-O-phosphono-D-glucono-1,5-lactone + H2O -> 6-phospho-D-gluconate + H+  (cytoplasm)
   Genes: SOL4 or SOL3
   Evidence: PMID 14454532

11. phosphogluconate dehydrogenase, EC 1.1.1.44
   6-phospho-D-gluconate + NADP(+) -> carbon dioxide + D-ribulose 5-phosphate + NADPH  (cytoplasm)
   Genes: GND2 or GND1
   Evidence: PMID 24626

12. ribulose 5-phosphate 3-epimerase, EC 5.1.3.1
   D-ribulose 5-phosphate <-> D-xylulose 5-phosphate  (cytoplasm)
   Genes: RPE1
   Evidence: PMID 9032985

13. 6-phosphogluconate phosphatase, EC 3.1.3.-, 3.1.3.2, 3.1.3.29
   6-phospho-D-gluconate + H2O -> phosphate + D-gluconate  (cytoplasm)
   Note: metabolites observed in metabolomics data (PR #156) | model.S(610,3928) curated (PR #222)

Genes: SOL4, SOL3, ZWF1, PGM2, PGM1, GND2, GND1, PRM15, PRS1, PRS2, PRS3, PRS4, PRS5, RKI1, RPE1, NQM1, TAL1, TKL2, TKL1

Subsystem: Pentose phosphate pathway